task4_part1 (Omid-SH/COBRA-toolbox): Nitrogen metabolism
Organism: an organism or community that the file does not name
15 reactions.
The model file names no subsystems; reactions are grouped by the subsystem or pathway that their identifiers have in BiGG, VMH, KEGG or MetaCyc, so a group may be only a fragment of its pathway.

1. 4-(2-Aminoethyl)-1,2-benzenediol:oxygen oxidoreductase(deaminating)(flavin-containing) (42A12BOOXpp), EC 1.4.3.21, 1.4.3.4, 1.4.9.2
   Dopamine + O2 + H2O -> Hydrogen peroxide + Ammonium + 3,4-Dihydroxyphenylacetaldehyde  (periplasm)

2. Allantoinase (ALLTN), EC 3.5.2.5
   Allantoin + H2O -> Allantoate + H+  (cytosol)

3. Carbamate kinase (CBMKr_f), EC 2.7.2.2
   ATP C10H12N5O13P3 + CO2 + Ammonium <-> ADP C10H12N5O10P2 + Carbamoyl phosphate + 2 H+  (cytosol)

4. Cyanate aminohydrolase (CYNTAH), EC 4.2.1.104
   Cyanate + 3 H+ + Bicarbonate -> 2 CO2 + Ammonium  (cytosol)

5. NADH:flavorubredoxin oxidoreductase (NHFRBO), EC 1.7.1.14
   2 Nitric oxide + H+ + NADH -> H2O + Nitrous oxide + NAD+  (cytosol)

6. Nitrate reductase (Ubiquinol-8) (NO3R1bpp)
   Nitrate [periplasm] + Ubiquinol-8 [cytosol] -> H2O [periplasm] + Nitrite [periplasm] + Ubiquinone-8 [cytosol]

7. Nitrite Reductase (Ubiquinole-8, periplasm) (NTRIR3pp)
   2 H+ [periplasm] + Nitrite [periplasm] + 3 Ubiquinol-8 [cytosol] -> 2 H2O [periplasm] + Ammonium [periplasm] + 3 Ubiquinone-8 [cytosol]

8. Nitrite Reductase (Menaquinole-8, periplasm) (NTRIR4pp)
   2 H+ [periplasm] + 3 Menaquinol 8 [cytosol] + Nitrite [periplasm] -> 2 H2O [periplasm] + 3 Menaquinone 8 [cytosol] + Ammonium [periplasm]

9. Nitrate reductase (Menaquinol-8) (periplasm) (NO3R2bpp), EC 1.7.99.4
   Menaquinol 8 [cytosol] + Nitrate [periplasm] -> H2O [periplasm] + Menaquinone 8 [cytosol] + Nitrite [periplasm]

10. Nitric oxide dioxygenase (NODOx), EC 1.14.12.17
   NADH + 2 Nitric oxide + 2 O2 -> H+ + NAD+ + 2 Nitrate  (cytosol)

11. Nitric oxide dioxygenase (NODOy), EC 1.14.12.17
   NADPH + 2 Nitric oxide + 2 O2 -> H+ + NADP+ + 2 Nitrate  (cytosol)

12. Oxamate transcarbamoylase (OXAMTC), EC 2.1.3.5
   Oxalureate + Phosphate -> Carbamoyl phosphate + Oxamate  (cytosol)

13. Phenethylamine oxidase (PEAMNOpp), EC 1.4.3.21, 1.4.3.22, 1.4.3.4
   Phenethylamine + H2O + O2 -> Hydrogen peroxide + Ammonium + Phenylacetaldehyde  (periplasm)

14. Tyramine:oxygen oxidoreductase(deaminating)(flavin-containing) (periplasm) (TYROXDApp), EC 1.4.3.21, 1.4.3.22, 1.4.3.4
   H2O + O2 + Tyramine -> 4-Hydroxyphenylacetaldehyde + Hydrogen peroxide + Ammonium  (periplasm)

15. Ureidoglycolate hydrolase (UGLYCH), EC 3.5.1.116, 3.5.3.19
   H2O + 2 H+ + (-)-Ureidoglycolate -> CO2 + Glyoxylate + 2 Ammonium  (cytosol)